Valine, leucine and isoleucine degradation in Yersinia enterocolitica subsp. palearctica Y11
Subsystem of KBase model GCF_000253175.1, a genome-scale metabolic model of Yersinia enterocolitica subsp. palearctica Y11. It holds 8 reactions and 6 genes.
The model file names no subsystems; reactions are grouped by the subsystem or pathway that their identifiers have in BiGG, VMH, KEGG or MetaCyc, so a group may be only a fragment of its pathway.

1. (2S,3S)-3-hydroxy-2-methylbutanoyl-CoA:NAD+ oxidoreductase (rxn02933_c0), EC 1.1.1.178, 1.1.1.35
   NAD + 2-methyl-3-hydroxy-butyryl-CoA ⇌ NADH + H+ + 2-Methylacetoacetyl-CoA  (cytosol)
   Genes: fadJ and fadB

2. acetyl-CoA:propanoyl-CoA 2-C-acetyltransferase (rxn00676_c0), EC 2.3.1.16, 2.3.1.9
   Acetyl-CoA + Propionyl-CoA ⇌ CoA + 2-Methylacetoacetyl-CoA  (cytosol)
   Genes: fadA and fadI

3. L-Isoleucine:2-oxoglutarate aminotransferase (rxn01575_c0), EC 2.6.1.42
   2-Oxoglutarate + L-Isoleucine ⇌ L-Glutamate + 3MOP  (cytosol)
   Genes: Y11_RS15795

4. L-Valine:2-oxoglutarate aminotransferase (rxn00903_c0), EC 2.6.1.42, 2.6.1.6
   2-Oxoglutarate + L-Valine ⇌ L-Glutamate + 3-Methyl-2-oxobutanoate  (cytosol)
   Genes: Y11_RS15795

5. L-Leucine:2-oxoglutarate aminotransferase (rxn00806_c0), EC 2.6.1.42, 2.6.1.6, 2.6.1.67
   2-Oxoglutarate + L-Leucine ⇌ L-Glutamate + 4MOP  (cytosol)
   Genes: Y11_RS15795

6. (S)-3-Hydroxyisobutyryl-CoA hydro-lyase (rxn02949_c0), EC 4.2.1.17
   H2O + Methacrylyl-CoA ⇌ (S)-3-Hydroxyisobutyryl-CoA  (cytosol)
   Genes: fadJ and fadB

7. (2S,3S)-3-Hydroxy-2-methylbutanoyl-CoA hydro-liase (rxn02934_c0), EC 4.2.1.17
   2-methyl-3-hydroxy-butyryl-CoA ⇌ H2O + Tiglyl-CoA  (cytosol)
   Genes: fadJ and fadB

8. (R)-Methylmalonyl-CoA CoA-carbonylmutase (rxn00602_c0), EC 5.4.99.2
   L-methylmalonyl-CoA ⇌ Succinyl-CoA  (cytosol)
   Genes: scpA

Genes: fadJ, fadB, Y11_RS15795, scpA, fadA, fadI